poly-hydroxy fatty acids biosynthesis in an organism or community that the file does not name
Subsystem of C_acetobutylicum (DriesClose/Validation-PaRMMoSaHN), a genome-scale metabolic model of an organism or community that the file does not name. It holds 5 reactions and 1 gene.

1. ethylene oxide hydrolase (rxn04074_c0), EC 3.3.2.10
   H2O + Ethylene oxide -> 1,2-Ethanediol  (cytosol)
   Genes: BCPNCO_03850

2. 14,15-EET hydrolase (rxn04911_c0), EC 3.3.2.10
   H2O + 14,15-EET <-> 14,15-DHET  (cytosol)
   Genes: BCPNCO_03850

3. 11,12-EET hydrolase (rxn04912_c0), EC 3.3.2.10
   H2O + 11,12-EET <-> 11,12-DHET  (cytosol)
   Genes: BCPNCO_03850

4. 8,9-EET hydrolase (rxn04913_c0), EC 3.3.2.10
   H2O + 8,9-EET <-> 8,9-DHET  (cytosol)
   Genes: BCPNCO_03850

5. 5,6-EET hydrolase (rxn04914_c0), EC 3.3.2.10
   H2O + 5,6-EET <-> 5,6-DHET  (cytosol)
   Genes: BCPNCO_03850